Geraniol degradation in Salmonella paratyphi A (strain ATCC 9150 / SARB42)
Subsystem of Path2Models BMID000000141401, a genome-scale metabolic model of Salmonella paratyphi A (strain ATCC 9150 / SARB42). It holds 4 reactions and 4 genes.
The model assigns no subsystems; reactions are grouped by the KEGG pathway of their KEGG reaction, so a group may be only a fragment of its pathway. Arrows are two-way because the pipeline did not curate directions.

1. 3-methylcrotonyl-CoA:acetyl-CoA C-acyltransferase, EC 2.3.1.16
   CoA + 5-methyl-3-oxo-4-hexenoyl-CoA <-> acetyl-CoA(4-) + 3-methylbut-2-enoyl-CoA  (intracellular)
   Genes: SPA0475 or SPA3822

2. 7-methyl-3-oxo-6-octenoyl-CoA:acetyl-CoA C-acyltransferase, EC 2.3.1.-, 2.3.1.16
   CoA + 7-methyl-3-oxooct-6-enoyl-CoA OK <-> acetyl-CoA(4-) + 5-methylhex-4-enoyl-CoA  (intracellular)
   Genes: SPA0475 or SPA3822

3. 3-hydroxy-5-methylhex-4-enoyl-CoA:NAD+ oxidoreductase, EC 1.1.1.35
   H(+) + NADH(2-) + 5-methyl-3-oxo-4-hexenoyl-CoA <-> 3-hydroxy-5-methylhex-4-enoyl-CoA + NAD(+)  (intracellular)
   Genes: SPA0476 or SPA3823

4. 3-hydroxy-5-methylhex-4-enoyl-CoA hydro-lyase, EC 4.2.1.-, 4.2.1.17
   H2O + (2E)-5-methylhexa-2,4-dienoyl-CoA <-> 3-hydroxy-5-methylhex-4-enoyl-CoA  (intracellular)
   Genes: SPA0476 or SPA3823